Streptococcus_thermophilus (ChildrenGutMicrobialGEMs): Peptidoglycan biosynthesis
Organism: Streptococcus thermophilus
6 reactions.

reaction | equation | compartment | EC | gene rule | PMID
rxn03901: Undecaprenyl-diphosphate phosphohydrolase | H2O + Bactoprenyl diphosphate → H+ + Phosphate + Undecaprenylphosphate | cytosol | 3.6.1.27 | - | -
rxn03904: UDPMurAc(oyl-L-Ala-D-gamma-Glu-L-Lys-D-Ala-D-Ala):undecaprenyl- | UDP-N-acetylmuramoyl-L-alanyl-D-glutamyl-6-carboxy-L-lysyl-D-alanyl- D-alanine + Undecaprenylphosphate ⇌ UMP + Undecaprenyl-diphospho-N-acetylmuramoyl-L-alanyl-D-glutamyl-meso-2-6-diaminopimeloyl-D-alanyl-D-alanine | cytosol | 2.7.8.13 | - | -
rxn03903: UDPMurAc(oyl-L-Ala-D-gamma-Glu-L-Lys-D-Ala-D-Ala):undecaprenyl- | Undecaprenylphosphate + UDPMurAc(oyl-L-Ala-D-gamma-Glu-L-Lys-D-Ala-D-Ala) ⇌ UMP + MurAc(oyl-L-Ala-D-gamma-Glu-L-Lys-D-Ala-D-Ala)-diphospho- undecaprenol | cytosol | 2.7.8.13 | - | -
rxn03933: UDP-N-acetylglucosamine-N-acetylmuramyl-(pentapeptide)pyrophosphoryl-undecaprenol N-acetylglucosamine transferase | UDP-N-acetylglucosamine + MurAc(oyl-L-Ala-D-gamma-Glu-L-Lys-D-Ala-D-Ala)-diphospho- undecaprenol ⇌ UDP + Undecaprenyl-diphospho-N-acetylmuramoyl-(N-acetylglucosamine)-L-alanyl-gamma-D-glutamyl-L-lysyl-D-alanyl-D-alanine | cytosol | 2.4.1.227 | - | -
rxn03407: Undecaprenyl-diphospho-N-acetylmuramoyl-(N-acetylglucosamine)- | ATP + NH3 + Undecaprenyl-diphospho-N-acetylmuramoyl-(N-acetylglucosamine)-L-alanyl-gamma-D-glutamyl-L-lysyl-D-alanyl-D-alanine → H+ + ADP + Phosphate + Undecaprenyl-diphospho-N-acetylmuramoyl-(N-acetylglucosamine)-L-alanyl-D-isoglutaminyl-L-lysyl-D-alanyl-D-alanine | cytosol | 6.3.1.2 | - | -
rxn03408: UDP-N-acetylglucosamine-N-acetylmuramyl-(pentapeptide)pyrophosphoryl-undecaprenol N-acetylglucosamine transferase | UDP-N-acetylglucosamine + Undecaprenyl-diphospho-N-acetylmuramoyl-L-alanyl-D-glutamyl-meso-2-6-diaminopimeloyl-D-alanyl-D-alanine ⇌ UDP + Undecaprenyl-diphospho-N-acetylmuramoyl--N-acetylglucosamine-L-ala-D-glu-meso-2-6-diaminopimeloyl-D-ala-D-ala | cytosol | 2.4.1.227 | - | -